Pentose and glucuronate interconversions in Latilactobacillus fuchuensis DSM 14340 = JCM 11249
Subsystem of Lactobacillus fuchuensis DSM 14340 = JCM 11249 (Tjmoutinho/Lactobacillus), a genome-scale metabolic model of Latilactobacillus fuchuensis DSM 14340 = JCM 11249. It holds 10 reactions and 12 genes.
The model file names no subsystems; reactions are grouped by the subsystem or pathway that their identifiers have in BiGG, VMH, KEGG or MetaCyc, so a group may be only a fragment of its pathway.

- ATP + D-Ribulose <-> ADP + H+ + D-Ribulose5-phosphate in the cytosol. ATP:D-ribulose 5-phosphotransferase (EC 2.7.1.16, 2.7.1.47), encoded by 1423747_._3_._peg_._182.
- Xylose <-> D-Lyxulose in the cytosol. D-xylose aldose-ketose-isomerase (EC 5.3.1.5), encoded by 1423747_._3_._peg_._408 or 1423747_._3_._peg_._1618.
- ATP + D-Lyxulose <-> ADP + H+ + D-Xylulose5-phosphate in the cytosol. ATP:D-xylulose 5-phosphotransferase (EC 2.7.1.17), encoded by 1423747_._3_._peg_._407.
- UTP + Glucose-1-phosphate <-> PPi + UDP-glucose in the cytosol. UTP:alpha-D-glucose-1-phosphate uridylyltransferase (EC 2.7.7.9), encoded by 1423747_._3_._peg_._1745.
- H2O + Digalacturonate <-> 2 D-Galacturonate in the cytosol. rxn05122 (EC 3.2.1.67), encoded by 1423747_._3_._peg_._1921.
- ATP + L-Lyxulose <-> ADP + H+ + L-Xylulose 1-phosphate in the cytosol. ATP:L-xylulose 1-phosphotransferase (EC 2.7.1.5), encoded by 1423747_._3_._peg_._1075.
- L-Xylulose 1-phosphate <-> Glycerone-phosphate + Glycolaldehyde in the cytosol. L-xylulose 1-phosphate glycolaldehyde-lyase (glycerone-phosphate-forming) (EC 4.1.2.19), encoded by 1423747_._3_._peg_._1463.
- L-ribulose-5-phosphate <-> L-Xylulose 5-phosphate in the cytosol. L-ribulose-5-phosphate 3-epimerase (EC 5.-.-.-, 5.1.3.1, 5.1.3.22), encoded by 1423747_._3_._peg_._391 or 1423747_._3_._peg_._410.
- NADP + L-Lyxitol <-> NADPH + H+ + L-Arabinose in the cytosol. L-Arabitol:NADP+ 1-oxidoreductase (EC 1.1.1.21), encoded by 1423747_._3_._peg_._1207.
- L-Arabinose <-> L-Ribulose in the cytosol. L-Arabinose aldose-ketose-isomerase (EC 5.3.1.4), encoded by 1423747_._3_._peg_._1693.